# Sulfur cycle - Janthinobacterium aestuarii
KEGG pathway jae01320
Organism: Janthinobacterium aestuarii (Prokaryotes > Bacteria > Betaproteobacteria > Janthinobacterium)
The steps and any description are KEGG's general ones. This genome's genes are matched to them by orthology.
Only part of this genome's gene assignments is listed here.
Class: Pathway map

Sulfur is one of the six most common chemical elements CHNOPS that constitute living organisms. This map shows a biogeochemical cycle of sulfur compounds and how different microorganisms are responsible for chemical transformations under different environments including atmospheric, hydrospheric and lithospheric environments. Details of chemical reactions and responsible enzymes are shown in map00920 for Sulfur metabolism. Here chemical transformations are represented by KEGG modules, including sulfur reduction from elemental sulfur to hydrogen sulfide by sulfur-reducing bacteria and archaea, sulfide oxidation from hydrogen sulfide to elemental sulfur by sulfur-oxidizing phototrophs, sulfur oxidataion from thiosulfate to sulfate by sulfur-oxidizing chemotrophs, dissimilatory sulfate reduction by sulfate-reducing bacteria and archaea, and assimilatory sulfate reduction by both prokaryotes and eukaryotes excluding animals.

Reactions
* Sulfate => Adenylyl sulfate. ATP + Sulfate <=> Diphosphate + Adenylyl sulfate (R00529, EC 2.7.7.4). Catalysed by sulfate adenylyltransferase subunit 1: OPV09_08795.
* Adenylyl sulfate => 3'-Phosphoadenylyl sulfate. ATP + Adenylyl sulfate <=> ADP + 3'-Phosphoadenylyl sulfate (R00509, EC 2.7.1.25). Catalysed by adenylylsulfate kinase: cysC (OPV09_19845).
* 3'-Phosphoadenylyl sulfate => Sulfite. Thioredoxin + 3'-Phosphoadenylyl sulfate <=> Thioredoxin disulfide + Sulfite + Adenosine 3',5'-bisphosphate (R02021, EC 1.8.4.8). Catalysed by phosphoadenosine phosphosulfate reductase: OPV09_08805.
* Hydrogen sulfide => L-Cysteine. O-Acetyl-L-serine + Hydrogen sulfide <=> L-Cysteine + Acetate (R00897, EC 2.5.1.47). Catalysed by cysteine synthase: cysK (OPV09_26765).
* Links Tetrathionate and Thiosulfate. Tetrathionate + 2 e- <=> 2 Thiosulfate (R10150). Catalysed by tetrathionate reductase subunit C: nrfD (OPV09_03700).

Modules complete in this genome
* Cysteine biosynthesis, serine => cysteine (M00021)
